Arachidonic acid metabolism in Homo sapiens
Subsystem of model_modified (SysBioChalmers/EnzymeConstrained_humanModels), a genome-scale metabolic model of Homo sapiens. It holds 90 reactions and 57 genes.

reaction | equation | compartment | EC | gene rule | PMID
HMR_0931 | arachidonate + H+ + NADPH + O2 => 7-HETE + H2O + NADP+ | cytosol | 1.14.14.1 | CYP2D6 or CYP3A5 or CYP1B1 or CYP2S1 or CYP4F12 or CYP2B6 or CYP3A7-CYP3A51P | -
HMR_0932 | arachidonate + H+ + NADPH + O2 => 8-HETE + H2O + NADP+ | cytosol | 1.14.14.1 | CYP2D6 or CYP3A5 or CYP1B1 or CYP2S1 or CYP4F12 or CYP2B6 or CYP3A7-CYP3A51P | -
HMR_0933 | arachidonate + H+ + NADPH + O2 => 9-HETE + H2O + NADP+ | cytosol | 1.14.14.1 | CYP2D6 or CYP3A5 or CYP1B1 or CYP2S1 or CYP4F12 or CYP2B6 or CYP3A7-CYP3A51P | -
HMR_0934 | arachidonate + H+ + NADPH + O2 => 10-HETE + H2O + NADP+ | cytosol | 1.14.14.1 | CYP2D6 or CYP3A5 or CYP1B1 or CYP2S1 or CYP4F12 or CYP2B6 or CYP3A7-CYP3A51P | -
HMR_0935 | arachidonate + H+ + NADPH + O2 => 11-HETE + H2O + NADP+ | cytosol | 1.14.14.1 | CYP2D6 or CYP3A5 or CYP1B1 or CYP2S1 or CYP4F12 or CYP2B6 or CYP3A7-CYP3A51P | -
HMR_0936 | arachidonate + H+ + NADPH + O2 => 13-HETE + H2O + NADP+ | cytosol | 1.14.14.1 | CYP2D6 or CYP3A5 or CYP1B1 or CYP2S1 or CYP4F12 or CYP2B6 or CYP3A7-CYP3A51P | -
HMR_0937 | arachidonate + H+ + NADPH + O2 => 16(R)-HETE + H2O + NADP+ | cytosol | 1.14.14.1 | CYP2D6 or CYP3A5 or CYP1B1 or CYP2S1 or CYP4F12 or CYP2B6 | -
HMR_0938 | arachidonate + H+ + NADPH + O2 => 17-HETE + H2O + NADP+ | cytosol | 1.14.14.1 | CYP2D6 or CYP3A5 or CYP1B1 or CYP2S1 or CYP4F12 or CYP2B6 or CYP3A7-CYP3A51P | -
HMR_0939 | arachidonate + H+ + NADPH + O2 => 18-HETE + H2O + NADP+ | cytosol | 1.14.14.1 | CYP2D6 or CYP3A5 or CYP1B1 or CYP2S1 or CYP4F12 or CYP2B6 or CYP3A7-CYP3A51P | -
HMR_0940 | arachidonate + H+ + NADPH + O2 => 19(S)-HETE + H2O + NADP+ | cytosol | 1.14.14.1 | CYP2D6 or CYP3A5 or CYP1B1 or CYP2S1 or CYP4F12 or CYP2B6 | -
Unspecific Monooxygenase | arachidonate + H+ + NADPH + O2 => 5,6-EET + H2O + NADP+ | cytosol | 1.14.14.1 | CYP2D6 or CYP3A5 or CYP1B1 or CYP2S1 or CYP4F12 or CYP2B6 | -
HMR_0945 | 5,6-EET + H2O => 5,6-DHET | cytosol | 3.3.2.9, 3.3.2.10 | EPHX1 | -
HMR_0943 | arachidonate + FADH2 + O2 => 5,6-EET + FAD + H2O | cytosol | 1.14.14.1 | CYP2D6 or CYP3A5 or CYP1B1 or CYP2S1 or CYP4F12 or CYP2B6 or CYP3A7-CYP3A51P | 8651708
HMR_0944 | arachidonate + FADH2 + O2 => 5,6-EET + FAD + H2O | endoplasmic reticulum | 1.14.14.1 | CYP2D6 or CYP3A5 or CYP1B1 or CYP2S1 or CYP4F12 or CYP2B6 or CYP3A7-CYP3A51P | 8651708
Unspecific Monooxygenase | arachidonate + H+ + NADPH + O2 => 8,9-EET + H2O + NADP+ | cytosol | 1.14.14.1 | CYP2D6 or CYP3A5 or CYP1B1 or CYP2S1 or CYP4F12 or CYP2B6 | -
HMR_0949 | 8,9-EET + H2O => 8,9-DHET | cytosol | 3.3.2.9, 3.3.2.10 | EPHX1 | -
HMR_0947 | arachidonate + FADH2 + O2 => 8,9-EET + FAD + H2O | cytosol | 1.14.14.1 | CYP2D6 or CYP3A5 or CYP1B1 or CYP2S1 or CYP4F12 or CYP2B6 or CYP3A7-CYP3A51P | 8651708
HMR_0948 | arachidonate + FADH2 + O2 => 8,9-EET + FAD + H2O | endoplasmic reticulum | 1.14.14.1 | CYP2D6 or CYP3A5 or CYP1B1 or CYP2S1 or CYP4F12 or CYP2B6 or CYP3A7-CYP3A51P | 8651708
HMR 0950 | arachidonate + H+ + NADPH + O2 => 11,12-EET + H2O + NADP+ | cytosol | 1.14.14.1 | CYP2D6 or CYP3A5 or CYP1B1 or CYP2S1 or CYP4F12 or CYP2B6 | -
HMR_0953 | 11,12-EET + H2O => 11,12-DHET | cytosol | 3.3.2.9, 3.3.2.10 | EPHX1 | -
HMR_1065 | 11,12-EET + ATP + CoA + H+ + 2 H2O + NAD+ + O2 => 9,10-epoxy-(6Z,12Z)-octadecadienoic acid + acetyl-CoA + AMP + H2O2 + NADH + PPi | cytosol | 1.1.1.35, 1.3.3.6, 2.3.1.154, 2.3.1.16, 3.1.2.2, 4.2.1.17, 5.1.99.4, 6.2.1.- | ACAA1 or HSD17B10 or HADHA or ACOX3 or ACOT7 or ACOT8 or ACOT2 or ECHS1 or SLC27A1 or HSD17B4 or HADHB or HADH or SLC27A2 or SLC27A3 or AASDH or ACOX1 or ACSF2 or SLC27A4 or ACAA2 or ACSF3 or ACOT1 or AMACR | -
HMR_1066 | 9,10-epoxy-(6Z,12Z)-octadecadienoic acid + ATP + CoA + 2 H2O + NAD+ + O2 => 7,8-epoxy-(4Z,10Z)-hexadecadienoic acid + acetyl-CoA + AMP + H+ + H2O2 + NADH + PPi | cytosol | 1.1.1.35, 1.3.3.6, 2.3.1.154, 2.3.1.16, 3.1.2.2, 4.2.1.17, 5.1.99.4, 6.2.1.- | ACAA1 or HSD17B10 or HADHA or ACOX3 or ACOT7 or ACOT8 or ACOT2 or ECHS1 or SLC27A1 or HSD17B4 or HADHB or HADH or SLC27A2 or SLC27A3 or AASDH or ACOX1 or ACSF2 or SLC27A4 or ACAA2 or ACSF3 or ACOT1 or AMACR | -
HMR_1067 | 7,8-epoxy-(4Z,10Z)-hexadecadienoic acid + ATP + CoA + H+ + 2 H2O + NAD+ + O2 => 5,6-epoxy-(8Z)-tetradecenoic acid + acetyl-CoA + AMP + H2O2 + NADH + PPi | cytosol | 1.1.1.35, 1.3.3.6, 2.3.1.154, 2.3.1.16, 3.1.2.2, 4.2.1.17, 5.1.99.4, 6.2.1.- | ACAA1 or HSD17B10 or HADHA or ACOX3 or ACOT7 or ACOT8 or ACOT2 or ECHS1 or SLC27A1 or HSD17B4 or HADHB or HADH or SLC27A2 or SLC27A3 or AASDH or ACOX1 or ACSF2 or SLC27A4 or ACAA2 or ACSF3 or ACOT1 or AMACR | -
HMR_0951 | arachidonate + FADH2 + O2 => 11,12-EET + FAD + H2O | cytosol | 1.14.14.1 | CYP2D6 or CYP3A5 or CYP1B1 or CYP2S1 or CYP4F12 or CYP2B6 or CYP3A7-CYP3A51P | 8651708
HMR 0954 | arachidonate + H+ + NADPH + O2 => 14,15-EET + H2O + NADP+ | cytosol | 1.14.14.1 | CYP2D6 or CYP3A5 or CYP1B1 or CYP2S1 or CYP4F12 or CYP2B6 | -
HMR_0957 | 14,15-EET + H2O => 14,15-DHET | cytosol | 3.3.2.9, 3.3.2.10 | EPHX1 | -
HMR_1068 | 14,15-EET + ATP + CoA + H+ + 2 H2O + NAD+ + O2 => 12,13-epoxy-(6Z,9Z)-octadecadienoic acid + acetyl-CoA + AMP + H2O2 + NADH + PPi | cytosol | 1.1.1.35, 1.3.3.6, 2.3.1.154, 2.3.1.16, 3.1.2.2, 4.2.1.17, 5.1.99.4, 6.2.1.- | ACAA1 or HSD17B10 or HADHA or ACOX3 or ACOT7 or ACOT8 or ACOT2 or ECHS1 or SLC27A1 or HSD17B4 or HADHB or HADH or SLC27A2 or SLC27A3 or AASDH or ACOX1 or ACSF2 or SLC27A4 or ACAA2 or ACSF3 or ACOT1 or AMACR | -
HMR_1069 | 12,13-epoxy-(6Z,9Z)-octadecadienoic acid + ATP + CoA + 2 H2O + NAD+ + O2 => 10,11-epoxy-(4Z,7Z)-hexadecadienoic acid + acetyl-CoA + AMP + 2 H+ + H2O2 + NADH + PPi | cytosol | 1.1.1.35, 1.3.3.6, 2.3.1.154, 2.3.1.16, 3.1.2.2, 4.2.1.17, 5.1.99.4, 6.2.1.- | ACAA1 or HSD17B10 or HADHA or ACOX3 or ACOT7 or ACOT8 or ACOT2 or ECHS1 or SLC27A1 or HSD17B4 or HADHB or HADH or SLC27A2 or SLC27A3 or AASDH or ACOX1 or ACSF2 or SLC27A4 or ACAA2 or ACSF3 or ACOT1 or AMACR | -
HMR_1070 | 10,11-epoxy-(4Z,7Z)-hexadecadienoic acid + ATP + CoA + H+ + 2 H2O + NAD+ + O2 => 8,9-epoxy-(5Z)-tetradecenoic acid + acetyl-CoA + AMP + H2O2 + NADH + PPi | cytosol | 1.1.1.35, 1.3.3.6, 2.3.1.154, 2.3.1.16, 3.1.2.2, 4.2.1.17, 5.1.99.4, 6.2.1.- | ACAA1 or HSD17B10 or HADHA or ACOX3 or ACOT7 or ACOT8 or ACOT2 or ECHS1 or SLC27A1 or HSD17B4 or HADHB or HADH or SLC27A2 or SLC27A3 or AASDH or ACOX1 or ACSF2 or SLC27A4 or ACAA2 or ACSF3 or ACOT1 or AMACR | -
HMR_0955 | arachidonate + FADH2 + O2 => 14,15-EET + FAD + H2O | cytosol | 1.14.14.1 | CYP2D6 or CYP3A5 or CYP1B1 or CYP2S1 or CYP4F12 or CYP2B6 or CYP3A7-CYP3A51P | 8651708
HMR_0956 | arachidonate + FADH2 + O2 => 14,15-EET + FAD + H2O | endoplasmic reticulum | 1.14.14.1 | CYP2D6 or CYP3A5 or CYP1B1 or CYP2S1 or CYP4F12 or CYP2B6 or CYP3A7-CYP3A51P | 8651708
HMR_0958 | arachidonate + O2 => 5(S)-HPETE | cytosol | 1.13.11.34 | ALOX5 | 3118366, 3164719, 3006030
HMR_0959 | 5(S)-HPETE => H2O + leukotriene A4 | cytosol | 1.13.11.34 | ALOX5 | 3164719, 3118366, 3006030
Glutathione Peroxidase | 5(S)-HPETE + 2 GSH => 5(S)-HETE + GSSG + H2O | cytosol | 1.11.1.9 | PRDX6 or GPX8 or GPX4 or GPX2 or GPX3 or GPX1 | -
HMR_0971 | 5(S)-HETE + 2 H+ + O2 => 5,15-DiHETE + H2O | cytosol | 1.13.11.34 | ALOX5 | 1326548, 7929234
HMR_0973 | 5(S)-HETE + NADP+ <=> 5-oxo-ETE + H+ + NADPH | cytosol | 1.1.1.184 | DHRS4 or CBR1 | 1326548, 7929234
Glutathione Peroxidase | 5(S)-HPETE + 2 GSH => 5(S)-HETE + GSSG + H2O | mitochondria | 1.11.1.9 | PRDX6 or GPX8 or GPX4 or GPX2 or GPX3 or GPX1 | -
Carbonyl Reductase (NADPH) | 5(S)-HETE + NADP+ <=> H+ + NADPH + 5-oxo-ETE | mitochondria | 1.1.1.184 | DHRS4 | 1326548, 7929234
Arachidonate 12-Lipoxygenase | O2 + 2 5-oxo-ETE => 2 5-oxo-12-HETE | mitochondria | 1.13.11.31 | - | 1326548, 7929234
Carbonyl Reductase (NADPH) | leukotriene B4 + NADP+ <=> H+ + NADPH + 5-oxo-12-HETE | mitochondria | 1.1.1.184 | DHRS4 | 1326548, 7929234
Carbonyl Reductase (NADPH) | 5,12-DiHETE + NADP+ <=> 5-oxo-12-HETE + H+ + NADPH | cytosol | 1.1.1.184 | DHRS4 or CBR1 | 7929234, 1326548
HMR 0979 | 5-oxo-12-HETE <=> 5-oxo-6-trans-LTB4 | cytosol | - | - | 1326548, 7929234
Carbonyl Reductase (NADPH) | leukotriene B4 + NADP+ <=> 5-oxo-12-HETE + H+ + NADPH | cytosol | 1.1.1.184 | CBR1 | 1326548, 7929234
Arachidonate 15-Lipoxygenase | arachidonate + O2 => 15(S)-HPETE | nucleus | 1.13.11.33 | ALOX15 | -
HMR_1011 | 14,15-DiHETE <=> 15(S)-HPETE | nucleus | 1.13.11.31 | ALOX12 | 10224163
HMR_1016 | 15(S)-HPETE + O2 => 5,6-epoxytetraene + H2O2 | nucleus | 1.13.11.34 | ALOX5 | 9870464, 11323741
HMR_1021 | 5,6-epoxytetraene + H2O <=> lipoxin B4 | nucleus | 3.3.2.9, 3.3.2.10 | EPHX1 | 11323741, 9870464
HMR_1026 | 5,6-epoxytetraene + H2O <=> lipoxin A4 | nucleus | 3.3.2.9, 3.3.2.10 | EPHX1 | 9870464, 11323741
Arachidonate 15-Lipoxygenase | arachidonate + O2 => 15(S)-HPETE | endoplasmic reticulum | 1.13.11.33 | ALOX15 | -
HMR_1017 | 15(S)-HPETE + O2 => 5,6-epoxytetraene + H2O2 | endoplasmic reticulum | 1.13.11.34 | ALOX5 | 9870464, 11323741
HMR_1022 | 5,6-epoxytetraene + H2O <=> lipoxin B4 | endoplasmic reticulum | 3.3.2.9, 3.3.2.10 | EPHX1 | 11323741, 9870464
HMR_1027 | 5,6-epoxytetraene + H2O <=> lipoxin A4 | endoplasmic reticulum | 3.3.2.9, 3.3.2.10 | EPHX1 | 9870464, 11323741
HMR_0992 | 11,12,15-THETA <=> 15H-11,12-EETA + H2O | cytosol | 1.14.14.1 | CYP2D6 or CYP3A5 or CYP1B1 or CYP2S1 or CYP4F12 or CYP2B6 | -
HMR_0991 | 15(S)-HPETE <=> 15H-11,12-EETA | cytosol | 1.14.14.1 | CYP2D6 or CYP3A5 or CYP1B1 or CYP2S1 or CYP4F12 or CYP2B6 | -
HMR_0994 | 11,14,15-THETA <=> 11h-14,15-EETA + H2O | cytosol | 1.14.14.1 | CYP2D6 or CYP3A5 or CYP1B1 or CYP2S1 or CYP4F12 or CYP2B6 | -
HMR_0993 | 11h-14,15-EETA <=> 15(S)-HPETE | cytosol | 1.14.14.1 | CYP2D6 or CYP3A5 or CYP1B1 or CYP2S1 or CYP4F12 or CYP2B6 | -
HMR_1015 | 15(S)-HPETE + O2 => 5,6-epoxytetraene + H2O2 | cytosol | 1.13.11.34 | ALOX5 | 9870464, 11323741
HMR_1020 | 5,6-epoxytetraene + H2O <=> lipoxin B4 | cytosol | 3.3.2.9, 3.3.2.10 | EPHX1 | 11323741, 9870464
HMR_1025 | 5,6-epoxytetraene + H2O <=> lipoxin A4 | cytosol | 3.3.2.9, 3.3.2.10 | EPHX1 | 9870464, 11323741
HMR_0995 | arachidonate + H+ + NADPH + O2 => 15(R)-HETE + H2O + NADP+ | cytosol | 1.14.99.1 | PTGS2 or PTGS1 | -
HMR_0998 | 15(R)-HETE + O2 => (5S,6S)-epoxy-(15R)-hydroxy-ETE + H2O | cytosol | 1.13.11.34 | ALOX5 | 11323741, 9870464
HMR_1002 | (5S,6S)-epoxy-(15R)-hydroxy-ETE + H2O <=> 15-epi-lipoxin A4 | cytosol | 3.3.2.9, 3.3.2.10 | EPHX1 | 11323741, 9870464
HMR_1006 | (5S,6S)-epoxy-(15R)-hydroxy-ETE + H2O <=> 15-epi-lipoxin B4 | cytosol | 3.3.2.9, 3.3.2.10 | EPHX1 | 11323741, 9870464
HMR_0997 | arachidonate + H+ + NADPH + O2 => 15(R)-HETE + H2O + NADP+ | endoplasmic reticulum | 1.14.99.1 | PTGS2 or PTGS1 | -
HMR_1000 | 15(R)-HETE + O2 => (5S,6S)-epoxy-(15R)-hydroxy-ETE + H2O | endoplasmic reticulum | 1.13.11.34 | ALOX5 | 11323741, 9870464
HMR_1004 | (5S,6S)-epoxy-(15R)-hydroxy-ETE + H2O <=> 15-epi-lipoxin A4 | endoplasmic reticulum | 3.3.2.9, 3.3.2.10 | EPHX1 | 11323741, 9870464
HMR_1008 | (5S,6S)-epoxy-(15R)-hydroxy-ETE + H2O <=> 15-epi-lipoxin B4 | endoplasmic reticulum | 3.3.2.9, 3.3.2.10 | EPHX1 | 11323741, 9870464
HMR_1013 | 14,15-DiHETE + 2 H+ + O2 => H2O + lipoxin B4 | cytosol | 1.13.11.34 | ALOX5 | 9870464, 11323741
HMR_1014 | 14,15-DiHETE + 2 H+ + O2 => H2O + lipoxin B4 | nucleus | 1.13.11.34 | ALOX5 | 9870464, 11323741
Arachidonate 12-Lipoxygenase | 12(S)-HPETE + 2 GSH => 12(S)-HETE + GSSG + H2O | cytosol | 1.13.11.31 | ALOX12 | -
HMR_1074 | 12(S)-HETE + H+ + NADH <=> 12-hetre + NAD+ | cytosol | 1.3.1.- | PTGR1 or HSD17B12 | -
HMR_1075 | 12(S)-HETE + 2 H+ + O2 => H2O + leukotriene B4 | cytosol | 1.13.11.34 | ALOX5 | 9837935, 2377602, 10224163
HMR_1043 | 12(S)-HPETE <=> hepoxilin A3 | cytosol | 1.11.1.9 | PRDX6 or GPX8 or GPX4 or GPX2 or GPX3 or GPX1 | 9837935, 3942774, 2377602, 10224163
HMR_1050 | GSH + hepoxilin A3 <=> hepoxilin A3-c | cytosol | 2.5.1.18 | MGST1 or GSTO2 or GSTP1 or MGST2 or GSTZ1 or MGST3 or GSTO1 or GSTA4 or GSTK1 | 9755286
HMR_1055 | H2O + hepoxilin A3 <=> trioxilin A3 | cytosol | 3.3.2.9, 3.3.2.10 | EPHX1 | 3942774
HMR_1045 | 12(S)-HPETE <=> hepoxilin A3 | extracellular | 1.11.1.9 | PRDX6 or GPX8 or GPX4 or GPX2 or GPX3 or GPX1 | 9837935, 3942774, 2377602, 10224163
HMR_1048 | 12(S)-HPETE <=> hepoxilin A3 | peroxisome | 1.11.1.9 | PRDX6 or GPX8 or GPX4 or GPX2 or GPX3 or GPX1 | 9837935, 3942774, 2377602, 10224163
HMR_1054 | GSH + hepoxilin A3 <=> hepoxilin A3-c | peroxisome | 2.5.1.18 | MGST1 or GSTO2 or GSTP1 or MGST2 or GSTZ1 or MGST3 or GSTO1 or GSTA4 or GSTK1 | 9755286
HMR_1058 | H2O + hepoxilin A3 <=> trioxilin A3 | peroxisome | 3.3.2.9, 3.3.2.10 | EPHX1 | 3942774
HMR_1049 | 12(S)-HPETE <=> hepoxilin A3 | endoplasmic reticulum | 1.11.1.9 | PRDX6 or GPX8 or GPX4 or GPX2 or GPX3 or GPX1 | 9837935, 3942774, 2377602, 10224163
HMR_1057 | H2O + hepoxilin A3 <=> trioxilin A3 | endoplasmic reticulum | 3.3.2.9, 3.3.2.10 | EPHX1 | 3942774
HMR_3015 | arachidonyl-CoA + H2O => arachidonate + CoA + H+ | peroxisome | 3.1.2.2, 3.1.2.22 | ACOT7 or ACOT2 or PPT1 or ACOT1 or PPT2 or EGFL8 | 10092594, 6151837
Arachidonate 15-Lipoxygenase | arachidonate + O2 => 15(S)-HPETE | peroxisome | 1.13.11.33 | ALOX15 | -
HMR_1018 | 15(S)-HPETE + O2 => 5,6-epoxytetraene + H2O2 | peroxisome | 1.13.11.34 | ALOX5 | 9870464, 11323741
HMR_1023 | 5,6-epoxytetraene + H2O <=> lipoxin B4 | peroxisome | 3.3.2.9, 3.3.2.10 | EPHX1 | 11323741, 9870464
HMR_1028 | 5,6-epoxytetraene + H2O <=> lipoxin A4 | peroxisome | 3.3.2.9, 3.3.2.10 | EPHX1 | 9870464, 11323741
HMR_0996 | arachidonate + H+ + NADPH + O2 => 15(R)-HETE + H2O + NADP+ | peroxisome | 1.14.99.1 | PTGS2 or PTGS1 | -
HMR_0999 | 15(R)-HETE + O2 => (5S,6S)-epoxy-(15R)-hydroxy-ETE + H2O | peroxisome | 1.13.11.34 | ALOX5 | 11323741, 9870464
HMR_1003 | (5S,6S)-epoxy-(15R)-hydroxy-ETE + H2O <=> 15-epi-lipoxin A4 | peroxisome | 3.3.2.9, 3.3.2.10 | EPHX1 | 11323741, 9870464
HMR_1007 | (5S,6S)-epoxy-(15R)-hydroxy-ETE + H2O <=> 15-epi-lipoxin B4 | peroxisome | 3.3.2.9, 3.3.2.10 | EPHX1 | 11323741, 9870464